Generated by homology with MetaCyc database (JunGeng/Microbiota-D3): pyruvate fermentation to acetate II
Organism: Bilophila wadsworthia ATCC 49260
3 reactions and 6 genes.

1. acetate kinase (ACETATEKIN-RXN), EC 2.7.2.1
   acetate + ATP <-> acetyl phosphate + ADP  (system)
   Genes: WP_005027014.1 or WCP94_RS14875

2. phosphate acetyltransferase;phosphotransacetylase (PHOSACETYLTRANS-RXN), EC 2.3.1.8
   acetyl-CoA + phosphate <-> acetyl phosphate + CoA  (system)
   Genes: WP_029434922.1 or WP_029436478.1

3. pyruvate dehydrogenase (PYRUVDEH-RXN)
   CoA + NAD+ + pyruvate -> acetyl-CoA + CO2 + NADH  (system)
   Genes: WP_029434337.1 or WP_029434338.1

Genes: WP_005027014.1, WCP94_RS14875, WP_029434337.1, WP_029434338.1, WP_029434922.1, WP_029436478.1